One subsystem of AGORA2 Escherichia coli DEC12A, a genome-scale metabolic model of Escherichia coli DEC12A, version 2.01: 13 reactions and 11 genes.

- ATP + pantetheine <-> ADP + H+ + Pantetheine 4-phosphate in the cytosol. ATP:Pantothenate 4-Phosphotransferase (EC 2.7.1.33), encoded by 868191.3.4648_7.peg.
- ATP + H+ + Pantetheine 4-phosphate -> Dephospho-CoA + Diphosphate in the cytosol. Phosphopantetheine Adenylyltransferase (Ec 2.7.7.3), encoded by 868191.3.4290_15.peg.
- ATP + Dephospho-CoA -> ADP + CoA + H+ in the cytosol. Dephospho Coenzyme A Kinase (EC 2.7.1.24), encoded by 868191.3.223_12.peg.
- 2-Dehydropantoate <-> 3-methyl-2-oxobutanoate + formaldehyde in the cytosol. 2 dehydropantoate formaldehyde lyase 3 methyl 2 oxobutanoate forming, encoded by BE86_RS03475.
- 3-methyl-2-oxobutanoate + H2O + 5,10-Methylenetetrahydrofolate -> 2-Dehydropantoate + 5,6,7,8-Tetrahydrofolate in the cytosol. 3-methyl-2-oxobutanoate hydroxymethyltransferase (EC 2.1.2.11), encoded by 868191.3.254.peg.
- 2-Dehydropantoate + H+ + NADPH -> NADP+ + (R)-Pantoate in the cytosol. 2-dehydropantoate 2-reductase (EC 1.1.1.169), encoded by 868191.3.566.peg.
- beta-alanine + ATP + (R)-Pantoate -> AMP + H+ + (R)-Pantothenate + Diphosphate in the cytosol. pantothenate synthase (EC 6.3.2.1), encoded by 868191.3.253.peg.
- ATP + (R)-Pantothenate -> D-4-Phosphopantothenate + ADP + H+ in the cytosol. Pantothenate Kinase (EC 2.7.1.33), encoded by 868191.3.4648_7.peg.
- D-4-Phosphopantothenate + ATP + L-cysteine -> N-((R)-4-Phosphopantothenoyl)-L-cysteine + AMP + H+ + Diphosphate in the cytosol. Phosphopantothenate-Cysteine Ligase (EC 6.3.2.-, 6.3.2.5), encoded by BE86_RS05445.
- N-((R)-4-Phosphopantothenoyl)-L-cysteine + H+ -> CO2 + Pantetheine 4-phosphate in the cytosol. Phosphopantothenoylcysteine Decarboxylase (EC 4.1.1.36), encoded by 868191.3.4295.peg.
- D-4-Phosphopantothenate + CTP + L-cysteine -> N-((R)-4-Phosphopantothenoyl)-L-cysteine + CMP + H+ + Diphosphate in the cytosol. (R)-4-Phosphopantothenate:L-Cysteine Ligase Ec:6.3.2.5, encoded by 868191.3.4295.peg.
- apoprotein + CoA -> acyl carrier protein + H+ + adenosine 3,5-bismonophosphate(4-) in the cytosol. acyl-carrier protein synthase (EC 2.7.8.7), encoded by BE86_RS10940.
- acyl carrier protein + H2O -> apoprotein + H+ + Pantetheine 4-phosphate in the cytosol. [acyl-carrier-protein] phosphodiesterase (EC 3.1.4.14), encoded by BE86_RS22320.

Subsystem: CoA synthesis